Glutathione metabolism in Secundilactobacillus odoratitofui DSM 19909 = JCM 15043
Subsystem of Lactobacillus odoratitofui DSM 19909 = JCM 15043 (Tjmoutinho/Lactobacillus), a genome-scale metabolic model of Secundilactobacillus odoratitofui DSM 19909 = JCM 15043. It holds 5 reactions and 8 genes.
The model file names no subsystems; reactions are grouped by the subsystem or pathway that their identifiers have in BiGG, VMH, KEGG or MetaCyc, so a group may be only a fragment of its pathway.

1. L-cysteinylglycine dipeptidase (rxn00650_c), EC 3.4.11.1, 3.4.11.2, 3.4.11.23
   H2O + Cys-Gly <=> Glycine + L-Cysteine  (cytosol)
   Genes: (1423776_._3_._peg_._1051 or 1423776_._3_._peg_._1818) or (1423776_._3_._peg_._1212 or 1423776_._3_._peg_._1586)

2. L-Glutamate:L-cysteine gamma-ligase (ADP-forming) (rxn00646_c), EC 6.3.2.2
   ATP + L-Glutamate + L-Cysteine => ADP + Phosphate + H+ + gamma-Glutamylcysteine  (cytosol)
   Genes: 1423776_._3_._peg_._1644 or 1423776_._3_._peg_._2620

3. glutathione gamma-glutamylaminopeptidase (rxn00350_c), EC 2.3.2.2, 3.4.19.13
   L-Glutamate + Cys-Gly => H2O + GSH  (cytosol)

4. Glutathione:hydrogen-peroxide oxidoreductase (rxn00205_c), EC 1.11.1.9
   H2O2 + 2 GSH => 2 H2O + Oxidized glutathione  (cytosol)
   Genes: 1423776_._3_._peg_._1029 or 1423776_._3_._peg_._1029

5. Thiosulfate:thiol sulfurtransferase (rxn06060_c), EC 2.8.1.3
   2 GSH + H2S2O3 <=> H+ + Sulfite + Oxidized glutathione + H2S  (cytosol)
   Genes: 1423776_._3_._peg_._2478

Genes: 1423776_._3_._peg_._1644, 1423776_._3_._peg_._2620, 1423776_._3_._peg_._1051, 1423776_._3_._peg_._1818, 1423776_._3_._peg_._1212, 1423776_._3_._peg_._1586, 1423776_._3_._peg_._1029, 1423776_._3_._peg_._2478